GCA_040096145.1 (dienerlab/2026_strain_course): glycerol-3-phosphate to fumarate electron transfer
Organism: an organism or community that the file does not name
14 reactions and 9 genes.

reaction | equation | compartment | EC | gene rule | PMID
rxn05739_c0: glycerol-3-phosphate dehydrogenase (menaquinone 7) | Glycerol-3-phosphate + Menaquinone 7 -> Glycerone-phosphate + mql7 | cytosol | 1.1.5.3 | JBBMFH010000001_1_295 and JBBMFH010000001_1_296 and JBBMFH010000001_1_297 | -
rxn08556_c0: sn-glycerol 3-phosphate:ubiquinone-8 oxidoreductase | Glycerol-3-phosphate + Ubiquinone-8 -> Glycerone-phosphate + Ubiquinol-8 | cytosol | 1.1.5.3 | JBBMFH010000001_1_295 and JBBMFH010000001_1_296 and JBBMFH010000001_1_297 | -
rxn13709_c0: glycerol-3-phosphate dehydrogenase (methylmenaquinone 7) | Glycerol-3-phosphate + methylmenaquinone 7 -> Glycerone-phosphate + methymenaquinol 7 | cytosol | 1.1.5.3 | JBBMFH010000001_1_295 and JBBMFH010000001_1_296 and JBBMFH010000001_1_297 | -
rxn14017_c0: sn-glycerol 3-phosphate:ubiquinone oxidoreductase | Glycerol-3-phosphate + Q -> Glycerone-phosphate + QH2 | cytosol | 1.1.5.3 | JBBMFH010000001_1_295 and JBBMFH010000001_1_296 and JBBMFH010000001_1_297 | -
rxn14229_c0: sn-glycerol 3-phosphate:quinone oxidoreductase | Glycerol-3-phosphate + Chinone -> Glycerone-phosphate + Quinol | cytosol | 1.1.5.3 | JBBMFH010000001_1_295 and JBBMFH010000001_1_296 and JBBMFH010000001_1_297 | -
rxn08527_c0: fumarate reductase | Fumarate + Menaquinol 8 -> Succinate + Menaquinone 8 | cytosol | 1.3.5.1 | (JBBMFH010000005_1_117 or JBBMFH010000010_1_113 or JBBMFH010000010_1_114 or JBBMFH010000015_1_13) and JBBMFH010000010_1_115 and JBBMFH010000010_1_116 | -
rxn09272_c0: fumarate reductase complex (i.e. FRD, involved in anaerobic respiration, repressed in aerobic respiration) | Succinate + Ubiquinone-8 -> Fumarate + Ubiquinol-8 | cytosol | 1.3.5.1 | (JBBMFH010000005_1_117 or JBBMFH010000010_1_113 or JBBMFH010000010_1_114 or JBBMFH010000015_1_13) and JBBMFH010000010_1_115 and JBBMFH010000010_1_116 | -
rxn08528_c0: fumarate reductase | Fumarate + 2-Demethylmenaquinol 8 -> Succinate + 2-Demethylmenaquinone 8 | cytosol | 1.3.5.1 | (JBBMFH010000005_1_117 or JBBMFH010000010_1_113 or JBBMFH010000010_1_114 or JBBMFH010000015_1_13) and JBBMFH010000010_1_115 and JBBMFH010000010_1_116 | -
rxn09417_c0: Succinic dehydrogenase | Succinate + Ubiquinone-6 -> Fumarate + Ubiquinol-6 | cytosol | 1.3.5.1 | (JBBMFH010000005_1_117 or JBBMFH010000010_1_113 or JBBMFH010000010_1_114 or JBBMFH010000015_1_13) and JBBMFH010000010_1_115 and JBBMFH010000010_1_116 | -
rxn10619_c0: fumarate reductase | Fumarate + Menaquinol6 -> Succinate + Menaquinone6 | cytosol | 1.3.5.1 | (JBBMFH010000005_1_117 or JBBMFH010000010_1_113 or JBBMFH010000010_1_114 or JBBMFH010000015_1_13) and JBBMFH010000010_1_115 and JBBMFH010000010_1_116 | -
rxn13706_c0: succinate dehydrogenase (menaquinol 7:0 proton) | Fumarate [cytosol] + mql7 [extracellular space] <-> Succinate [cytosol] + Menaquinone 7 [extracellular space] | several | 1.3.5.1 | (JBBMFH010000005_1_117 or JBBMFH010000010_1_113 or JBBMFH010000010_1_114 or JBBMFH010000015_1_13) and JBBMFH010000010_1_115 and JBBMFH010000010_1_116 | -
rxn13707_c0: succinate dehydrogenase (methylmenaquinol 7: 0proton) | Fumarate [cytosol] + methymenaquinol 7 [extracellular space] -> Succinate [cytosol] + methylmenaquinone 7 [extracellular space] | several | 1.3.5.1 | (JBBMFH010000005_1_117 or JBBMFH010000010_1_113 or JBBMFH010000010_1_114 or JBBMFH010000015_1_13) and JBBMFH010000010_1_115 and JBBMFH010000010_1_116 | -
rxn08558_c0: anaerobic glycerol-3-phosphate dehydrogenase | Glycerol-3-phosphate + 2-Demethylmenaquinone 8 -> Glycerone-phosphate + 2-Demethylmenaquinol 8 | cytosol | 1.1.5.3 | JBBMFH010000001_1_295 and JBBMFH010000001_1_296 and JBBMFH010000001_1_297 | -
rxn08557_c0: glycerol-3-phosphate dehydrogenase (menaquinone-8) | Glycerol-3-phosphate + Menaquinone 8 -> Glycerone-phosphate + Menaquinol 8 | cytosol | 1.1.5.3 | JBBMFH010000001_1_295 and JBBMFH010000001_1_296 and JBBMFH010000001_1_297 | -

Genes: JBBMFH010000001_1_295, JBBMFH010000001_1_296, JBBMFH010000001_1_297, JBBMFH010000005_1_117, JBBMFH010000010_1_113, JBBMFH010000010_1_114, JBBMFH010000015_1_13, JBBMFH010000010_1_115, JBBMFH010000010_1_116